Valine, leucine and isoleucine biosynthesis in Clostridiaceae bacterium BRH_c20a
Subsystem of 1629719.0 (lanl/friendlyNets), a genome-scale metabolic model of Clostridiaceae bacterium BRH_c20a. It holds 10 reactions and 25 genes.
The model file names no subsystems; reactions are grouped by the subsystem or pathway that their identifiers have in BiGG, VMH, KEGG or MetaCyc, so a group may be only a fragment of its pathway.

reaction | equation | compartment | EC | gene rule | PMID
acetyl-CoA:3-methyl-2-oxobutanoate C-acetyltransferase (thioester-hydrolysing, carboxymethyl-forming) | H2O + Acetyl-CoA + 3-Methyl-2-oxobutanoate => 2-Isopropylmalate + CoA + H+ | cytosol | 2.3.3.13, 4.1.3.12 | KJS20865.1 or KJS20747.1 | -
2-Isopropylmalate hydro-lyase | 2-Isopropylmalate <=> H2O + 2-Isopropylmaleate | cytosol | 4.2.1.33 | KJS20864.1 or KJS19201.1 or KJS23633.1 or KJS19921.1 or KJS23636.1 or KJS19202.1 or KJS23634.1 or KJS20896.1 or KJS19922.1 or KJS23672.1 or KJS23671.1 or ((KJS20864.1 or KJS19201.1 or KJS23633.1 or KJS19921.1 or KJS23636.1) and (KJS19202.1 or KJS23634.1 or KJS20896.1 or KJS19922.1 or KJS23672.1 or KJS23671.1)) | -
3-Isopropylmalate hydro-lyase | 3-Isopropylmalate <=> 2-Isopropylmaleate + H2O | cytosol | 4.2.1.33 | KJS20864.1 or KJS19201.1 or KJS23633.1 or KJS19921.1 or KJS23636.1 or KJS19202.1 or KJS23634.1 or KJS20896.1 or KJS19922.1 or KJS23672.1 or KJS23671.1 or ((KJS20864.1 or KJS19201.1 or KJS23633.1 or KJS19921.1 or KJS23636.1) and (KJS19202.1 or KJS23634.1 or KJS20896.1 or KJS19922.1 or KJS23672.1 or KJS23671.1)) | -
(R)-2,3-Dihydroxy-3-methylpentanoate:NADP+ oxidoreductase (isomerizing) | 2,3-Dihydroxy-3-methylvalerate + NADP <=> (R)-3-Hydroxy-3-methyl-2-oxopentanoate + NADPH + H+ | cytosol | 1.1.1.86 | KJS20867.1 | -
3-Isopropylmalate:NAD+ oxidoreductase | NAD + 3-Isopropylmalate <=> 2-isopropyl-3-oxosuccinate + NADH + H+ | cytosol | 1.1.1.85 | KJS23635.1 or KJS20189.1 or KJS20863.1 | -
2-Oxo-4-methyl-3-carboxypentanoate decarboxylation | H+ + 2-isopropyl-3-oxosuccinate => CO2 + 4MOP | cytosol | - | - | -
(R)-2,3-Dihydroxy-3-methylpentanoate hydro-lyase | 2,3-Dihydroxy-3-methylvalerate => H2O + 3MOP | cytosol | 4.2.1.9 | KJS23083.1 or KJS22972.1 or KJS19926.1 or KJS19698.1 or KJS20700.1 | -
(2R,3S)-3-methylmalate:NAD+ oxidoreductase | NADH + CO2 + 2-Oxobutyrate <=> D-erythro-3-Methylmalate + NAD | cytosol | 1.1.1.85 | KJS23635.1 or KJS20189.1 or KJS20863.1 | -
(R)-2,3-Dihydroxy-3-methylbutanoate:NADP+ oxidoreductase (isomerizing) | NADP + 2,3-Dihydroxy-isovalerate <=> 2-Oxo-3-hydroxyisovalerate + NADPH + H+ | cytosol | 1.1.1.86 | KJS20867.1 | -
pyruvate:2-oxobutanoate acetaldehydetransferase (decarboxylating) | Pyruvate + H+ + 2-Oxobutyrate => 2-Aceto-2-hydroxybutanoate + CO2 | cytosol | 2.2.1.6 | KJS20866.1 or KJS20869.1 or KJS20868.1 | -

Genes: KJS20865.1, KJS20747.1, KJS20867.1, KJS20864.1, KJS19201.1, KJS23633.1, KJS19921.1, KJS23636.1, KJS19202.1, KJS23634.1, KJS20896.1, KJS19922.1, KJS23672.1, KJS23671.1, KJS23635.1, KJS20189.1, KJS20863.1, KJS23083.1, KJS22972.1, KJS19926.1, KJS19698.1, KJS20700.1, KJS20866.1, KJS20869.1, KJS20868.1